One subsystem of MAG1 (Sahak212/metabolic_models), a genome-scale metabolic model of an organism or community that the file does not name: 19 reactions and 2 genes.

1. (3R)-3-Hydroxypalmitoyl-[acyl-carrier-protein]:NADP+ oxidoreductase, EC 1.1.1.100
   NADP + R-3-hydroxypalmitoyl-acyl-carrierprotein- <=> H+ + NADPH + 3-oxohexadecanoyl-acp  (cytosol)
   Genes: gnl_Prokka_MAG1_2_2258294_2257569

2. (3R)-3-Hydroxyhexanoyl-[acyl-carrier-protein]:NADP+ oxidoreductase, EC 1.1.1.100
   NADP + D-3-Hydroxyhexanoyl-[acp] <=> H+ + NADPH + 3-Oxohexanoyl-[acp]  (cytosol)
   Genes: gnl_Prokka_MAG1_2_2258294_2257569

3. (3R)-3-Hydroxybutanoyl-[acyl-carrier protein]:NADP+ oxidoreductase, EC 1.1.1.100
   NADP + (R)-3-Hydroxybutanoyl-[acyl-carrier protein] <=> H+ + NADPH + Acetoacetyl-ACP  (cytosol)
   Genes: gnl_Prokka_MAG1_2_2258294_2257569

4. (3R)-3-Hydroxydodecanoyl-[acyl-carrier-protein]:NADP+ oxidoreductase, EC 1.1.1.100
   NADP + D-3-Hydroxydodecanoyl-[acp] <=> H+ + NADPH + 3-oxododecanoyl-acp  (cytosol)
   Genes: gnl_Prokka_MAG1_2_2258294_2257569

5. (3R)-3-Hydroxyoctanoyl-[acyl-carrier-protein]:NADP+ oxidoreductase, EC 1.1.1.100
   NADP + (R)-3-Hydroxyoctanoyl-[acyl-carrier protein] <=> H+ + NADPH + 3-oxooctanoyl-acp  (cytosol)
   Genes: gnl_Prokka_MAG1_2_2258294_2257569

6. (3R)-3-Hydroxytetradecanoyl-[acyl-carrier-protein]:NADP+ oxidoreductase, EC 1.1.1.100
   NADP + HMA <=> H+ + NADPH + 3-oxotetradecanoyl-acp  (cytosol)
   Genes: gnl_Prokka_MAG1_2_2258294_2257569

7. Octanoyl-[acyl-carrier protein]:malonyl-[acyl-carrier-protein] C-acyltransferase (decarboxylating), EC 2.3.1.180
   H+ + Octanoyl-ACP + Malonyl-acyl-carrierprotein- => CO2 + 3-oxodecanoyl-acp + ACP  (cytosol)
   Genes: gnl_Prokka_MAG1_2_892733_891693

8. (3R)-3-Hydroxydecanoyl-[acyl-carrier-protein]:NADP+ oxidoreductase, EC 1.1.1.100
   H+ + NADPH + 3-oxodecanoyl-acp => NADP + (R)-3-Hydroxydecanoyl-[acyl-carrier protein]  (cytosol)
   Genes: gnl_Prokka_MAG1_2_2258294_2257569

9. Tetradecanoyl-[acyl-carrier protein]:malonyl-[acyl-carrier-protein] C-acyltransferase (decarboxylating), EC 2.3.1.180
   H+ + Malonyl-acyl-carrierprotein- + Myristoyl-ACP => CO2 + 3-oxohexadecanoyl-acp + ACP  (cytosol)
   Genes: gnl_Prokka_MAG1_2_892733_891693

10. dodecanoyl-[acyl-carrier-protein]:malonyl-[acyl-carrier-protein] C-acyltransferase (decarboxylating), EC 2.3.1.180
   H+ + Malonyl-acyl-carrierprotein- + Dodecanoyl-ACP => CO2 + 3-oxotetradecanoyl-acp + ACP  (cytosol)
   Genes: gnl_Prokka_MAG1_2_892733_891693

11. butyryl-[acyl-carrier protein]:malonyl-[acyl-carrier-protein] C-acyltransferase (decarboxylating), EC 2.3.1.180
   H+ + Malonyl-acyl-carrierprotein- + Butyryl-ACP => CO2 + 3-Oxohexanoyl-[acp] + ACP  (cytosol)
   Genes: gnl_Prokka_MAG1_2_892733_891693

12. Acyl-[acyl-carrier-protein]:malonyl-[acyl-carrier-protein] C-acyltransferase (decarboxylating), EC 2.3.1.180
   H+ + Malonyl-acyl-carrierprotein- + Acetyl-ACP => CO2 + Acetoacetyl-ACP + ACP  (cytosol)
   Genes: gnl_Prokka_MAG1_2_892733_891693

13. Decanoyl-[acyl-carrier protein]:malonyl-[acyl-carrier-protein] C-acyltransferase (decarboxylating), EC 2.3.1.180
   H+ + Malonyl-acyl-carrierprotein- + Decanoyl-ACP => CO2 + 3-oxododecanoyl-acp + ACP  (cytosol)
   Genes: gnl_Prokka_MAG1_2_892733_891693

14. hexanoyl-[acyl-carrier protein]:malonyl-[acyl-carrier-protein] C-acyltransferase (decarboxylating), EC 2.3.1.180
   H+ + Malonyl-acyl-carrierprotein- + Hexanoyl-ACP => CO2 + 3-oxooctanoyl-acp + ACP  (cytosol)
   Genes: gnl_Prokka_MAG1_2_892733_891693

15. 3-oxoacyl-[acyl-carrier-protein] reductase (n-C12:1), EC 1.1.1.100
   H+ + NADPH + 3-oxo-cis-dodec-5-enoyl-[acyl-carrier protein] <=> NADP + (R)-3-hydroxy-cis-dodec-5-enoyl-[acyl-carrier protein]  (cytosol)
   Genes: gnl_Prokka_MAG1_2_2258294_2257569

16. 3-oxoacyl-[acyl-carrier-protein] reductase (n-C14:1), EC 1.1.1.100
   H+ + NADPH + 3-oxo-cis-myristol-7-eoyl-[acyl-carrier protein] <=> NADP + (R)-3-hydroxy-cis-myristol-7-eoyl-[acyl-carrier protein]  (cytosol)
   Genes: gnl_Prokka_MAG1_2_2258294_2257569

17. 3-oxoacyl-[acyl-carrier-protein] reductase (n-C16:1), EC 1.1.1.100
   H+ + NADPH + 3-oxo-cis-palm-9-eoyl-[acyl-carrier protein] <=> NADP + (R)-3-hydroxy-cis-palm-9-eoyl-[acyl-carrier protein]  (cytosol)
   Genes: gnl_Prokka_MAG1_2_2258294_2257569

18. 3-oxoacyl-[acyl-carrier-protein] reductase (n-C18:0), EC 1.1.1.100
   H+ + NADPH + 3-Oxooctadecanoyl-[acyl-carrier protein] <=> NADP + R-3-Hydroxyoctadecanoyl-acyl-carrierprotein-  (cytosol)
   Genes: gnl_Prokka_MAG1_2_2258294_2257569

19. 3-oxoacyl-[acyl-carrier-protein] reductase (n-C18:1), EC 1.1.1.100
   H+ + NADPH + 3-oxo-cis-vacc-11-enoyl-[acyl-carrier protein] <=> NADP + (R)-3-hydroxy-cis-vacc-11-enoyl-[acyl-carrier protein]  (cytosol)
   Genes: gnl_Prokka_MAG1_2_2258294_2257569

Subsystem: (5Z)-dodecenoate biosynthesis II